Exchange and demand reactions in Gardnerella pickettii 00703C2mash
Subsystem of 698959.3 (emmamglass/bacterialvaginosis_interactions), a genome-scale metabolic model of Gardnerella pickettii 00703C2mash. It holds 105 reactions.

Boundary reactions, extracellular, both ways: TPP; Oxaloacetate; Mn2+; 3-Methyl-2-oxobutanoate; UDP-N-acetylglucosamine; Acetyl-ACP; fe3; Sphinganine 1-phosphate; Selenate; Catechol; 3MOP; Ca2+; 5-Methyltetrahydrofolate; Tetradecenoyl-CoA; Na+; Ala-Ala; Supraene; Farnesyldiphosphate; L-ala-L-his; FADH2; K+; fructoselysine; Dethiobiotin; Celloheptaose; L-ala-L-gln; L-met-L-ala; L-Malate; Cl-; tetracosanoate; L-alanine-D-glutamate-meso-2,6-diaminoheptanedioate-D-alanine; Mg; Co3+; Selenite; Tetrathionate; Quinolinate; Selenocysteine; Farnesylfarnesylgeraniol; Citrate; L-Prolinylglycine; Malonyl-CoA; dAMP; L-ala-L-leu; hexadecanoyl-acp; methymenaquinol 7; H+; H2O; Sulfite; L-Alanine; L-Arginine; L-Asparagine; L-Aspartate; L-Cysteine; L-Glutamine; L-Glutamate; Glycine; L-Histidine; L-Isoleucine; L-Leucine; L-Lysine; L-Methionine; L-Phenylalanine; L-Proline; L-Serine; L-Threonine; L-Tryptophan; L-Tyrosine; L-Valine; D-Glucose; Co2+; Fe2+; 4MOP; Cellotetraose; Putrescine; Succinate; PACT; Niacin; LL-2,6-Diaminopimelate; Citrulline; Prephenate; 4-Hydroxybutanoate; 2-Hydroxybutyrate; 5-10-Methylenetetrahydrofolate; Galactose; Dephospho-CoA; Sarcosine; Nitrite; Dihydropteroate; N-Acetyl-D-glucosamine1-phosphate; N-Acetylputrescine; NH3; Phosphopantetheine; Pantoate; FAD; 2-Dehydropantoate; O2; Sulfate; 6-hydroxymethyl dihydropterin; N2.

Boundary reactions, cytosol, leaves the system: Biomass.

Boundary reactions, extracellular, leaves the system: 2-Oxoglutarate; Phosphate; Fumarate; 1,3-Bisphospho-D-glycerate; UDPglucuronate; Uracil.